Glycerolipid metabolism in an organism or community that the file does not name
Subsystem of gimme_rna_output (diCenzo-GC/Tn-Core), a genome-scale metabolic model of an organism or community that the file does not name. It holds 5 reactions and 17 genes.
The model file names no subsystems; reactions are grouped by the subsystem or pathway that their identifiers have in BiGG, VMH, KEGG or MetaCyc, so a group may be only a fragment of its pathway.

- NAD + Glycerol → H+ + NADH + Glycerone in the cytosol. Glycerol:NAD+ oxidoreductase (EC 1.1.1.6), encoded by smc02038. PROTEIN_ASSOCIATION:gldA;KEGG_RID:R01034;PROTEIN_CLASS:1.1.1.6 Closed in the default model.
- ATP + Glycerone → ADP + Glycerone-phosphate in the cytosol. ATP:glycerone phosphotransferase (EC 2.7.1.29), encoded by smb20767 or (smb20307 or smb20313) or (smb20314 or smb20312). PROTEIN_ASSOCIATION:(dak or (smb20307 or smb20313) or (smb20314 or smb20312));KEGG_RID:R01011;PROTEIN_CLASS:2.7.1.29 Closed in the default model.
- NAD + Glycerol ⇌ H+ + NADH + D-Glyceraldehyde in the cytosol. Glycerol:NAD+ oxidoreductase (EC 1.1.1.-, 1.1.1.1, 1.1.1.21), encoded by smc00105 or smc00680 or smc01816 or smc03929 or sma1296 or smc04270 or sma0263 or smc01582. PROTEIN_ASSOCIATION:(smc00105 or smc00680 or smc01816 or smc03929 or adhA1 or smc04270 or sma0263 or smc01582);KEGG_RID:R01036;PROTEIN_CLASS:1.1.1.1
- H2O + NAD + D-Glyceraldehyde → 2 H+ + NADH + Glycerate in the cytosol. D-Glyceraldehyde:NAD+ oxidoreductase (EC 1.2.1.3), encoded by sma0796 or sma0220. PROTEIN_ASSOCIATION:(sma0796 or sma0220);KEGG_RID:R01752;PROTEIN_CLASS:1.2.1.3 Closed in the default model.
- ATP + Glycerol ⇌ ADP + Glycerol-3-phosphate in the cytosol. ATP:glycerol 3-phosphotransferase (EC 2.7.1.30), encoded by smb21009. PROTEIN_ASSOCIATION:glpK;KEGG_RID:R00847;PROTEIN_CLASS:2.7.1.30

Genes: smb20767, smb20307, smb20313, smb20314, smb20312, smc02038, smc00105, smc00680, smc01816, smc03929, sma1296, smc04270, sma0263, smc01582, smb21009, sma0796, sma0220